# Metabolic pathways - Gossypium arboreum (tree cotton) (part 3 of 14)
KEGG pathway gab01100
Organism: Gossypium arboreum (tree cotton) (Eukaryotes > Plants > Eudicots > Mallow family)
Derived from the reference map by orthology, which does not show that the pathway is active here.

Glycolysis (Embden-Meyerhof pathway), glucose => pyruvate (module M00001, complete in this genome):
Step 3: D-Fructose 6-phosphate <=> D-Fructose 1,6-bisphosphate. ATP + D-Fructose 6-phosphate <=> ADP + D-Fructose 1,6-bisphosphate (R00756, EC 2.7.1.11). Catalysed by 6-phosphofructokinase 1: 108453724, 108459956, 108461379, 108462462, 108466449, 108485440, 108486422, 108486656.
Step 4: D-Fructose 1,6-bisphosphate <=> Glycerone phosphate + D-Glyceraldehyde 3-phosphate. Reaction R01068 (108453493, 108453781, 108460443, 108461375, 108463075, 108464159, 108466722, 108479225), as in step 5 of module M00165.
Step 5: Glycerone phosphate <=> D-Glyceraldehyde 3-phosphate. Reaction R01015 (108449994, 108457660, 108461390, 108466922, 108469060, 108483046), as in step 4 of module M00165.
Step 6: D-Glyceraldehyde 3-phosphate <=> 3-Phospho-D-glyceroyl phosphate. Reaction R01061 (108453754, 108456798, 108460495, 108461597, 108463768, 108464383, 108474213, 108476285, 108479997), as in step 3 of module M00165. Alternatively: Reaction R01063 (108450694, 108468831, 108480988, 108489241), as in step 3 of module M00165.
Step 7: 3-Phospho-D-glyceroyl phosphate <=> 3-Phospho-D-glycerate. Reaction R01512 (108450419, 108467085, 108467103), as in step 2 of module M00165.
Step 8: 3-Phospho-D-glycerate <=> 2-Phospho-D-glycerate. 2-Phospho-D-glycerate <=> 3-Phospho-D-glycerate (R01518, EC 5.4.2.11, 5.4.2.12). Catalysed by 2,3-bisphosphoglycerate-dependent phosphoglycerate mutase: 108469931, 108483979; 2,3-bisphosphoglycerate-independent phosphoglycerate mutase: 108463902, 108476273, 108488716; 2,3-bisphosphoglycerate-dependent phosphoglycerate mutase: 108472447.
Step 9: 2-Phospho-D-glycerate <=> Phosphoenolpyruvate. 2-Phospho-D-glycerate <=> Phosphoenolpyruvate + H2O (R00658, EC 4.2.1.11). Catalysed by enolase 1/2/3: 108449952, 108454026, 108459500, 108467171, 108473985, 108484057.
Step 10: Phosphoenolpyruvate <=> Pyruvate. ATP + Pyruvate <=> ADP + Phosphoenolpyruvate (R00200, EC 2.7.1.40). Catalysed by pyruvate kinase: 108450079, 108452889, 108453232, 108454492, 108461653, 108464503, 108467225, 108467275, 108467328, 108468526, 108476035, 108479614, 108479706, 108483291, 108483486, 108486893, 108489203.

Lycopene biosynthesis, geranylgeranyl-PP => lycopene (module M00097, complete in this genome):
Step 1: Geranylgeranyl diphosphate <=> Prephytoene diphosphate. 2 Geranylgeranyl diphosphate <=> Diphosphate + Prephytoene diphosphate (R02065, EC 2.5.1.32). Catalysed by 15-cis-phytoene synthase: 108454515, 108458894, 108469787, 108485335.
Step 2: Prephytoene diphosphate <=> 15-cis-Phytoene. Prephytoene diphosphate <=> Diphosphate + 15-cis-Phytoene (R04218, EC 2.5.1.32). Catalysed by 15-cis-phytoene synthase: 108454515, 108458894, 108469787, 108485335.
Step 3: 15-cis-Phytoene <=> 15,9'-dicis-Phytofluene. 15-cis-Phytoene + Plastoquinone <=> 15,9'-dicis-Phytofluene + Plastoquinol (R09653, EC 1.3.5.5). Catalysed by 15-cis-phytoene desaturase: 108464199.
Step 4: 15,9'-dicis-Phytofluene <=> 9,15,9'-tricis-zeta-Carotene. 15,9'-dicis-Phytofluene + Plastoquinone <=> 9,15,9'-tricis-zeta-Carotene + Plastoquinol (R09654, EC 1.3.5.5). Catalysed by 15-cis-phytoene desaturase: 108464199.
Step 5: 9,15,9'-tricis-zeta-Carotene <=> 9,9'-dicis-zeta-Carotene (R09655, EC 5.2.1.12). Catalysed by zeta-carotene isomerase: 108474590.
Step 6: 9,9'-dicis-zeta-Carotene <=> 7,9,9'-tricis-Neurosporene. 9,9'-dicis-zeta-Carotene + Quinone <=> 7,9,9'-tricis-Neurosporene + Hydroquinone (R09656, EC 1.3.5.6). Catalysed by zeta-carotene desaturase: 108461129, 108472101.
Step 7: 7,9,9'-tricis-Neurosporene <=> 7,9,7',9'-tetracis-Lycopene. 7,9,9'-tricis-Neurosporene + Quinone <=> 7,9,7',9'-tetracis-Lycopene + Hydroquinone (R09658, EC 1.3.5.6). Catalysed by zeta-carotene desaturase: 108461129, 108472101.
Step 8: 7,9,7',9'-tetracis-Lycopene <=> Lycopene (R07512, EC 5.2.1.13). Catalysed by prolycopene isomerase: 108483253.
Step 9: From the product of step 2: 15-cis-Phytoene <=> all-trans-Phytofluene. Reaction R09692. No gene is listed for this step.
Step 10: all-trans-Phytofluene <=> all-trans-zeta-Carotene. all-trans-Phytofluene + Acceptor <=> all-trans-zeta-Carotene + Reduced acceptor (R04787, EC 1.3.5.5). Catalysed by 15-cis-phytoene desaturase: 108464199.
Step 11: all-trans-zeta-Carotene <=> all-trans-Neurosporene. all-trans-zeta-Carotene + Reduced acceptor + Oxygen <=> all-trans-Neurosporene + 2 H2O + Acceptor (R04798, EC 1.3.5.6). Catalysed by zeta-carotene desaturase: 108461129, 108472101.
Step 12: all-trans-Neurosporene <=> Lycopene. all-trans-Neurosporene + Reduced acceptor + Oxygen <=> Lycopene + Acceptor + 2 H2O (R04800, EC 1.3.5.6). Catalysed by zeta-carotene desaturase: 108461129, 108472101.

Photorespiration (module M00532, complete in this genome):
Step 1: D-Ribulose 1,5-bisphosphate <=> 2-Phosphoglycolate + 3-Phospho-D-glycerate. D-Ribulose 1,5-bisphosphate + Oxygen <=> 3-Phospho-D-glycerate + 2-Phosphoglycolate (R03140, EC 4.1.1.39). Catalysed by ribulose-bisphosphate carboxylase large chain: 108462062, rbcL; ribulose-bisphosphate carboxylase small chain: 108453366, 108471042, 108471228, 108481960.
Step 2: 2-Phosphoglycolate <=> Glycolate. 2-Phosphoglycolate + H2O <=> Glycolate + Orthophosphate (R01334, EC 3.1.3.18). Catalysed by phosphoglycolate phosphatase: 108460394, 108480177.
Step 3: Glycolate + Oxygen <=> Glyoxylate + Hydrogen peroxide (R00475, EC 1.1.3.15). Catalysed by (S)-2-hydroxy-acid oxidase: 108449922, 108454170, 108470695, 108473472, 108474198, 108480566, 108480699, 108486507.
Step 4: Hydrogen peroxide => Oxygen. 2 Hydrogen peroxide <=> Oxygen + 2 H2O (R00009, EC 1.11.1.6). Catalysed by catalase: 108450562, 108452378, 108483079.
Step 5: From the product of step 3: Glyoxylate + L-Glutamate <=> 2-Oxoglutarate + Glycine. Glycine + 2-Oxoglutarate <=> Glyoxylate + L-Glutamate (R00372, EC 2.6.1.4, 2.6.1.44). Catalysed by alanine-glyoxylate transaminase / (R)-3-amino-2-methylpropionate-pyruvate transaminase: 108454044, 108474449, 108488629, 108489650; alanine-glyoxylate transaminase / serine-glyoxylate transaminase / serine-pyruvate transaminase: 108449982, 108450676; glutamate--glyoxylate aminotransferase: 108473496.
  Alternative to step 5: Glyoxylate <=> Glycine. L-Alanine + Glyoxylate <=> Pyruvate + Glycine (R00369, EC 2.6.1.44). Catalysed by alanine-glyoxylate transaminase / (R)-3-amino-2-methylpropionate-pyruvate transaminase: 108454044, 108474449, 108488629, 108489650; alanine-glyoxylate transaminase / serine-glyoxylate transaminase / serine-pyruvate transaminase: 108449982, 108450676; glutamate--glyoxylate aminotransferase: 108473496.
Step 6: Glycine <=> L-Serine. 5,10-Methylenetetrahydrofolate + Glycine + H2O <=> Tetrahydrofolate + L-Serine (R00945, EC 2.1.2.1). Catalysed by glycine hydroxymethyltransferase: 108453532, 108456985, 108460652, 108464541, 108474114, 108475949, 108479659, 108486534, 108489305.
Step 7: L-Serine + Glyoxylate <=> Hydroxypyruvate + Glycine (R00588, EC 2.6.1.45). Catalysed by alanine-glyoxylate transaminase / serine-glyoxylate transaminase / serine-pyruvate transaminase: 108449982, 108450676.
Step 8: Hydroxypyruvate <=> D-Glycerate. D-Glycerate + NAD+ <=> Hydroxypyruvate + NADH + H+ (R01388, EC 1.1.1.29, 1.1.1.81). Catalysed by glycerate dehydrogenase: 108464364; glyoxylate/hydroxypyruvate reductase: 108453317, 108453839, 108461633, 108480625, 108482795. Alternatively: D-Glycerate + NADP+ <=> Hydroxypyruvate + NADPH + H+ (R01392, EC 1.1.1.79, 1.1.1.81). Catalysed by glyoxylate/hydroxypyruvate reductase: 108453317, 108453839, 108461633, 108480625, 108482795; glyoxylate/succinic semialdehyde reductase: 108466784, 108473426, 108473611.
Step 9: D-Glycerate <=> 3-Phospho-D-glycerate. ATP + D-Glycerate <=> ADP + 3-Phospho-D-glycerate (R01514, EC 2.7.1.31). Catalysed by D-glycerate 3-kinase: 108451786, 108461868.
Step 10: From the product of step 7: Glycine <=> Ammonia. Glycine + Tetrahydrofolate + NAD+ <=> 5,10-Methylenetetrahydrofolate + Ammonia + CO2 + NADH + H+ (R01221, EC 1.4.1.27). Catalysed by glycine cleavage system P protein (glycine dehydrogenase): 108456146, 108486319; dihydrolipoyl dehydrogenase: 108456762, 108457062, 108476075; glycine cleavage system T protein (aminomethyltransferase): 108453080, 108486533; glycine cleavage system H protein: 108462979, 108476672, 108481779.

Histidine biosynthesis, PRPP => histidine (module M00026, complete in this genome):
Step 1: 5-Phospho-alpha-D-ribose 1-diphosphate <=> 1-(5-Phospho-D-ribosyl)-ATP. 1-(5-Phospho-D-ribosyl)-ATP + Diphosphate <=> ATP + 5-Phospho-alpha-D-ribose 1-diphosphate (R01071, EC 2.4.2.17). Catalysed by ATP phosphoribosyltransferase: 108458072, 108476926.
Step 2: 1-(5-Phospho-D-ribosyl)-ATP <=> Phosphoribosyl-AMP. 1-(5-Phospho-D-ribosyl)-ATP + H2O <=> Phosphoribosyl-AMP + Diphosphate (R04035, EC 3.6.1.31). Catalysed by phosphoribosyl-AMP cyclohydrolase / phosphoribosyl-ATP pyrophosphohydrolase: 108454550.
Step 3: Phosphoribosyl-AMP <=> 5-(5-Phospho-D-ribosylaminoformimino)-1-(5-phosphoribosyl)-imidazole-4-carboxamide. Phosphoribosyl-AMP + H2O <=> 5-(5-Phospho-D-ribosylaminoformimino)-1-(5-phosphoribosyl)-imidazole-4-carboxamide (R04037, EC 3.5.4.19). Catalysed by phosphoribosyl-AMP cyclohydrolase / phosphoribosyl-ATP pyrophosphohydrolase: 108454550.
Step 4: 5-(5-Phospho-D-ribosylaminoformimino)-1-(5-phosphoribosyl)-imidazole-4-carboxamide <=> N-(5'-Phospho-D-1'-ribulosylformimino)-5-amino-1-(5''-phospho-D-ribosyl)-4-imidazolecarboxamide (R04640, EC 5.3.1.16). Catalysed by phosphoribosylformimino-5-aminoimidazole carboxamide ribotide isomerase: 108460761.
Step 5: N-(5'-Phospho-D-1'-ribulosylformimino)-5-amino-1-(5''-phospho-D-ribosyl)-4-imidazolecarboxamide <=> D-erythro-1-(Imidazol-4-yl)glycerol 3-phosphate. N-(5'-Phospho-D-1'-ribulosylformimino)-5-amino-1-(5''-phospho-D-ribosyl)-4-imidazolecarboxamide + L-Glutamine <=> D-erythro-1-(Imidazol-4-yl)glycerol 3-phosphate + 1-(5'-Phosphoribosyl)-5-amino-4-imidazolecarboxamide + L-Glutamate (R04558, EC 4.3.2.10). Catalysed by imidazole glycerol-phosphate synthase: 108473730, 108489464.
Step 6: D-erythro-1-(Imidazol-4-yl)glycerol 3-phosphate <=> 3-(Imidazol-4-yl)-2-oxopropyl phosphate. D-erythro-1-(Imidazol-4-yl)glycerol 3-phosphate <=> 3-(Imidazol-4-yl)-2-oxopropyl phosphate + H2O (R03457, EC 4.2.1.19). Catalysed by imidazoleglycerol-phosphate dehydratase: 108454872.
Step 7: 3-(Imidazol-4-yl)-2-oxopropyl phosphate <=> L-Histidinol phosphate. L-Histidinol phosphate + 2-Oxoglutarate <=> 3-(Imidazol-4-yl)-2-oxopropyl phosphate + L-Glutamate (R03243, EC 2.6.1.9). Catalysed by histidinol-phosphate aminotransferase: 108454144.
Step 8: L-Histidinol phosphate <=> L-Histidinol. L-Histidinol phosphate + H2O <=> L-Histidinol + Orthophosphate (R03013, EC 3.1.3.15). Catalysed by inositol-phosphate phosphatase / L-galactose 1-phosphate phosphatase / histidinol-phosphatase: 108474730.
Step 9: L-Histidinol <=> L-Histidinal. L-Histidinol + NAD+ <=> L-Histidinal + NADH + H+ (R03012, EC 1.1.1.23). Catalysed by histidinol dehydrogenase: 108463769.
Step 10: L-Histidinal <=> L-Histidine. L-Histidinal + H2O + NAD+ <=> L-Histidine + NADH + H+ (R01163, EC 1.1.1.23). Catalysed by histidinol dehydrogenase: 108463769.

De novo purine biosynthesis, PRPP + glutamine => IMP (module M00048, complete in this genome):
Step 1: 5-Phospho-alpha-D-ribose 1-diphosphate + L-Glutamine <=> 5-Phosphoribosylamine. 5-Phosphoribosylamine + Diphosphate + L-Glutamate <=> L-Glutamine + 5-Phospho-alpha-D-ribose 1-diphosphate + H2O (R01072, EC 2.4.2.14). Catalysed by amidophosphoribosyltransferase: 108463710, 108474582, 108478602.
Step 2: 5-Phosphoribosylamine <=> 5'-Phosphoribosylglycinamide. ATP + 5-Phosphoribosylamine + Glycine <=> ADP + Orthophosphate + 5'-Phosphoribosylglycinamide (R04144, EC 6.3.4.13). Catalysed by phosphoribosylamine---glycine ligase: 108462547, 108479998.
Step 3: 5'-Phosphoribosylglycinamide <=> 5'-Phosphoribosyl-N-formylglycinamide. 10-Formyltetrahydrofolate + 5'-Phosphoribosylglycinamide <=> Tetrahydrofolate + 5'-Phosphoribosyl-N-formylglycinamide (R04325, EC 2.1.2.2). Catalysed by phosphoribosylglycinamide formyltransferase: 108484546.
Step 4: 5'-Phosphoribosyl-N-formylglycinamide <=> 2-(Formamido)-N1-(5'-phosphoribosyl)acetamidine. ATP + 5'-Phosphoribosyl-N-formylglycinamide + L-Glutamine + H2O <=> ADP + Orthophosphate + 2-(Formamido)-N1-(5'-phosphoribosyl)acetamidine + L-Glutamate (R04463, EC 6.3.5.3). Catalysed by phosphoribosylformylglycinamidine synthase: 108482957, 108489262.
Step 5: 2-(Formamido)-N1-(5'-phosphoribosyl)acetamidine <=> Aminoimidazole ribotide. ATP + 2-(Formamido)-N1-(5'-phosphoribosyl)acetamidine <=> ADP + Orthophosphate + Aminoimidazole ribotide (R04208, EC 6.3.3.1). Catalysed by phosphoribosylformylglycinamidine cyclo-ligase: 108470572.
Step 6: Aminoimidazole ribotide <=> 5-Carboxyamino-1-(5-phospho-D-ribosyl)imidazole. Reaction R07404. No gene is listed for this step.
Step 7: 5-Carboxyamino-1-(5-phospho-D-ribosyl)imidazole <=> 1-(5-Phospho-D-ribosyl)-5-amino-4-imidazolecarboxylate. Reaction R07405. No gene is listed for this step.
  Alternative to steps 6-7: Aminoimidazole ribotide <=> 1-(5-Phospho-D-ribosyl)-5-amino-4-imidazolecarboxylate. 1-(5-Phospho-D-ribosyl)-5-amino-4-imidazolecarboxylate <=> Aminoimidazole ribotide + CO2 (R04209, EC 4.1.1.21). Catalysed by phosphoribosylaminoimidazole carboxylase: 108454374, 108472012, 108473667.
Step 8: 1-(5-Phospho-D-ribosyl)-5-amino-4-imidazolecarboxylate <=> 1-(5'-Phosphoribosyl)-5-amino-4-(N-succinocarboxamide)-imidazole. ATP + 1-(5-Phospho-D-ribosyl)-5-amino-4-imidazolecarboxylate + L-Aspartate <=> ADP + Orthophosphate + 1-(5'-Phosphoribosyl)-5-amino-4-(N-succinocarboxamide)-imidazole (R04591, EC 6.3.2.6). Catalysed by phosphoribosylaminoimidazole-succinocarboxamide synthase: 108453442.
Step 9: 1-(5'-Phosphoribosyl)-5-amino-4-(N-succinocarboxamide)-imidazole <=> 1-(5'-Phosphoribosyl)-5-amino-4-imidazolecarboxamide. 1-(5'-Phosphoribosyl)-5-amino-4-(N-succinocarboxamide)-imidazole <=> Fumarate + 1-(5'-Phosphoribosyl)-5-amino-4-imidazolecarboxamide (R04559, EC 4.3.2.2). Catalysed by adenylosuccinate lyase: 108460377.
Step 10: 1-(5'-Phosphoribosyl)-5-amino-4-imidazolecarboxamide <=> 1-(5'-Phosphoribosyl)-5-formamido-4-imidazolecarboxamide. 10-Formyltetrahydrofolate + 1-(5'-Phosphoribosyl)-5-amino-4-imidazolecarboxamide <=> Tetrahydrofolate + 1-(5'-Phosphoribosyl)-5-formamido-4-imidazolecarboxamide (R04560, EC 2.1.2.3). Catalysed by phosphoribosylaminoimidazolecarboxamide formyltransferase / IMP cyclohydrolase: 108476753, 108483757.
Step 11: 1-(5'-Phosphoribosyl)-5-formamido-4-imidazolecarboxamide <=> IMP. IMP + H2O <=> 1-(5'-Phosphoribosyl)-5-formamido-4-imidazolecarboxamide (R01127, EC 3.5.4.10). Catalysed by phosphoribosylaminoimidazolecarboxamide formyltransferase / IMP cyclohydrolase: 108476753, 108483757.

Methionine salvage pathway (module M00034, complete in this genome):
Step 1: L-Methionine <=> S-Adenosyl-L-methionine. Orthophosphate + Diphosphate + S-Adenosyl-L-methionine <=> ATP + L-Methionine + H2O (R00177, EC 2.5.1.6). Catalysed by S-adenosylmethionine synthetase: 108450559, 108453050, 108458097, 108458124, 108469772, 108471143, 108474067, 108476119, 108479327.
Step 2: S-Adenosyl-L-methionine <=> S-Adenosylmethioninamine. S-Adenosyl-L-methionine + H+ <=> S-Adenosylmethioninamine + CO2 (R00178, EC 4.1.1.50). Catalysed by S-adenosylmethionine decarboxylase: 108456139, 108458373, 108464107, 108465128, 108469953, 108478760, 108488764.
Step 3: S-Adenosylmethioninamine <=> 5'-Methylthioadenosine. S-Adenosylmethioninamine + Putrescine <=> 5'-Methylthioadenosine + Spermidine (R01920, EC 2.5.1.16). Catalysed by spermidine synthase: 108467433, 108476249, 108479281, 108485211.
Step 4: 5'-Methylthioadenosine <=> 5-Methylthio-D-ribose. 5'-Methylthioadenosine + H2O <=> Adenine + 5-Methylthio-D-ribose (R01401, EC 3.2.2.16). Catalysed by 5'-methylthioadenosine nucleosidase: 108474555.
Step 5: 5-Methylthio-D-ribose <=> S-Methyl-5-thio-D-ribose 1-phosphate. ATP + 5-Methylthio-D-ribose <=> ADP + S-Methyl-5-thio-D-ribose 1-phosphate (R04143, EC 2.7.1.100). Catalysed by 5-methylthioribose kinase: 108477290, 108479925, 108485025.
Step 6: S-Methyl-5-thio-D-ribose 1-phosphate <=> S-Methyl-5-thio-D-ribulose 1-phosphate (R04420, EC 5.3.1.23). Catalysed by methylthioribose-1-phosphate isomerase: 108461517, 108466486.
Step 7: S-Methyl-5-thio-D-ribulose 1-phosphate <=> 2,3-Diketo-5-methylthiopentyl-1-phosphate. S-Methyl-5-thio-D-ribulose 1-phosphate <=> 2,3-Diketo-5-methylthiopentyl-1-phosphate + H2O (R07392, EC 4.2.1.109). Catalysed by methylthioribulose-1-phosphate dehydratase: 108472026, 108487606; methylthioribulose 1-phosphate dehydratase / enolase-phosphatase E1: 108461442, 108462648, 108483756.
Step 8: 2,3-Diketo-5-methylthiopentyl-1-phosphate <=> 2-Hydroxy-3-keto-5-methylthiopentenyl-1-phosphate. Reaction R07393. No gene is listed for this step.
Step 9: 2-Hydroxy-3-keto-5-methylthiopentenyl-1-phosphate <=> 1,2-Dihydroxy-5-(methylthio)pent-1-en-3-one. Reaction R07394. No gene is listed for this step.
  Alternative to steps 8-9: 2,3-Diketo-5-methylthiopentyl-1-phosphate <=> 1,2-Dihydroxy-5-(methylthio)pent-1-en-3-one. 2,3-Diketo-5-methylthiopentyl-1-phosphate + H2O <=> 1,2-Dihydroxy-5-(methylthio)pent-1-en-3-one + Orthophosphate (R07395, EC 3.1.3.77). Catalysed by methylthioribulose 1-phosphate dehydratase / enolase-phosphatase E1: 108461442, 108462648, 108483756.
Step 10: 1,2-Dihydroxy-5-(methylthio)pent-1-en-3-one <=> 4-Methylthio-2-oxobutanoic acid. 1,2-Dihydroxy-5-(methylthio)pent-1-en-3-one + Oxygen <=> 4-Methylthio-2-oxobutanoic acid + Formate (R07364, EC 1.13.11.54). Catalysed by 1,2-dihydroxy-3-keto-5-methylthiopentene dioxygenase: 108450100, 108474605.
Step 11: 4-Methylthio-2-oxobutanoic acid => L-Methionine. 4-Methylthio-2-oxobutanoic acid + L-Glutamate <=> L-Methionine + 2-Oxoglutarate (R07396, EC 2.6.1.5). Catalysed by tyrosine aminotransferase: 108461332, 108461540, 108474596, 108474854. Alternatively: L-Glutamine + 4-Methylthio-2-oxobutanoic acid <=> 2-Oxoglutaramate + L-Methionine (R12507, EC 2.6.1.117). Catalysed by L-glutamine---4-(methylsulfanyl)-2-oxobutanoate aminotransferase: 108460253.

Heme biosynthesis, plants and bacteria, glutamate => heme (module M00121, complete in this genome):
Step 1: L-Glutamate <=> L-Glutamyl-tRNA(Glu). tRNA(Glu) + L-Glutamate + ATP <=> L-Glutamyl-tRNA(Glu) + Diphosphate + AMP (R05578, EC 6.1.1.17). Catalysed by glutamyl-tRNA synthetase: 108460573, 108480192, 108489509.
Step 2: L-Glutamyl-tRNA(Glu) <=> (S)-4-Amino-5-oxopentanoate. L-Glutamyl-tRNA(Glu) + NADPH + H+ <=> (S)-4-Amino-5-oxopentanoate + tRNA(Glu) + NADP+ (R04109, EC 1.2.1.70). Catalysed by glutamyl-tRNA reductase: 108449948, 108453608.
Step 3: (S)-4-Amino-5-oxopentanoate <=> 5-Aminolevulinate. 5-Aminolevulinate <=> (S)-4-Amino-5-oxopentanoate (R02272, EC 5.4.3.8). Catalysed by glutamate-1-semialdehyde 2,1-aminomutase: 108456175, 108457684.
Step 4: 5-Aminolevulinate <=> Porphobilinogen. 2 5-Aminolevulinate <=> Porphobilinogen + 2 H2O (R00036, EC 4.2.1.24). Catalysed by porphobilinogen synthase: 108453096.
Step 5: Porphobilinogen <=> Hydroxymethylbilane. 4 Porphobilinogen + H2O <=> Hydroxymethylbilane + 4 Ammonia (R00084, EC 2.5.1.61). Catalysed by hydroxymethylbilane synthase: 108458374, 108474511.
Step 6: Hydroxymethylbilane <=> Uroporphyrinogen III. Hydroxymethylbilane <=> Uroporphyrinogen III + H2O (R03165, EC 4.2.1.75). Catalysed by uroporphyrinogen-III synthase: 108453338.
Step 7: Uroporphyrinogen III <=> Coproporphyrinogen III. Uroporphyrinogen III <=> Coproporphyrinogen III + 4 CO2 (R03197, EC 4.1.1.37). Catalysed by uroporphyrinogen decarboxylase: 108450158, 108453099.
Step 8: Coproporphyrinogen III <=> Protoporphyrinogen IX. Coproporphyrinogen III + Oxygen <=> Protoporphyrinogen IX + 2 CO2 + 2 H2O (R03220, EC 1.3.3.3). Catalysed by coproporphyrinogen III oxidase: 108469599, 108470445, 108474011.
Step 9: Protoporphyrinogen IX <=> Protoporphyrin. Protoporphyrinogen IX + 3 Oxygen <=> Protoporphyrin + 3 Hydrogen peroxide (R03222, EC 1.3.3.4). Catalysed by protoporphyrinogen/coproporphyrinogen III oxidase: 108460332, 108474049.
Step 10: Protoporphyrin <=> Heme. Protoporphyrin + Fe2+ <=> Heme + 2 H+ (R00310, EC 4.98.1.1). Catalysed by protoporphyrin/coproporphyrin ferrochelatase: 108460740, 108469898, 108473719.

Phylloquinone biosynthesis, chorismate (+ phytyl-PP) => phylloquinol (module M00932, complete in this genome):
Step 1: Chorismate <=> Isochorismate (R01717, EC 5.4.4.2). Catalysed by menaquinone-specific isochorismate synthase: 108457402, 108476936; isochorismate synthase / 2-succinyl-5-enolpyruvyl-6-hydroxy-3-cyclohexene-1-carboxylate synthase / 2-succinyl-6-hydroxy-2,4-cyclohexadiene-1-carboxylate synthase / o-succinylbenzoate synthase: 108465126.
Step 2: Isochorismate <=> 2-Succinyl-5-enolpyruvyl-6-hydroxy-3-cyclohexene-1-carboxylate. Isochorismate + 2-Oxoglutarate <=> 2-Succinyl-5-enolpyruvyl-6-hydroxy-3-cyclohexene-1-carboxylate + CO2 (R08165, EC 2.2.1.9). Catalysed by isochorismate synthase / 2-succinyl-5-enolpyruvyl-6-hydroxy-3-cyclohexene-1-carboxylate synthase / 2-succinyl-6-hydroxy-2,4-cyclohexadiene-1-carboxylate synthase / o-succinylbenzoate synthase: 108465126.
Step 3: 2-Succinyl-5-enolpyruvyl-6-hydroxy-3-cyclohexene-1-carboxylate <=> (1R,6R)-6-Hydroxy-2-succinylcyclohexa-2,4-diene-1-carboxylate. 2-Succinyl-5-enolpyruvyl-6-hydroxy-3-cyclohexene-1-carboxylate <=> (1R,6R)-6-Hydroxy-2-succinylcyclohexa-2,4-diene-1-carboxylate + Pyruvate (R08166, EC 4.2.99.20). Catalysed by isochorismate synthase / 2-succinyl-5-enolpyruvyl-6-hydroxy-3-cyclohexene-1-carboxylate synthase / 2-succinyl-6-hydroxy-2,4-cyclohexadiene-1-carboxylate synthase / o-succinylbenzoate synthase: 108465126.
Step 4: (1R,6R)-6-Hydroxy-2-succinylcyclohexa-2,4-diene-1-carboxylate <=> 2-Succinylbenzoate. 2-Succinylbenzoate + H2O <=> (1R,6R)-6-Hydroxy-2-succinylcyclohexa-2,4-diene-1-carboxylate (R04031, EC 4.2.1.113). Catalysed by isochorismate synthase / 2-succinyl-5-enolpyruvyl-6-hydroxy-3-cyclohexene-1-carboxylate synthase / 2-succinyl-6-hydroxy-2,4-cyclohexadiene-1-carboxylate synthase / o-succinylbenzoate synthase: 108465126.
Step 5: 2-Succinylbenzoate <=> 2-Succinylbenzoyl-CoA. ATP + 2-Succinylbenzoate + CoA <=> AMP + Diphosphate + 2-Succinylbenzoyl-CoA (R04030, EC 6.2.1.26). Catalysed by o-succinylbenzoate---CoA ligase: 108450457.
Step 6: 2-Succinylbenzoyl-CoA <=> 1,4-Dihydroxy-2-naphthoyl-CoA. 2-Succinylbenzoyl-CoA <=> 1,4-Dihydroxy-2-naphthoyl-CoA + H2O (R07263, EC 4.1.3.36). Catalysed by naphthoate synthase: 108474895.
Step 7: 1,4-Dihydroxy-2-naphthoyl-CoA <=> 1,4-Dihydroxy-2-naphthoate. 1,4-Dihydroxy-2-naphthoyl-CoA + H2O <=> 1,4-Dihydroxy-2-naphthoate + CoA (R07262, EC 3.1.2.28). Catalysed by 1,4-dihydroxy-2-naphthoyl-CoA hydrolase: 108474669.
Step 8: 1,4-Dihydroxy-2-naphthoate <=> 2-Carboxy-1,4-naphthoquinone. Reaction R12254. No gene is listed for this step.
Step 9: 2-Carboxy-1,4-naphthoquinone + Phytyl diphosphate <=> 2-Phytyl-1,4-naphthoquinone. Phytyl diphosphate + 2-Carboxy-1,4-naphthoquinone <=> 2-Phytyl-1,4-naphthoquinone + Diphosphate + CO2 (R12255, EC 2.5.1.130). Catalysed by 2-carboxy-1,4-naphthoquinone phytyltransferase: 108474800.
Step 10: 2-Phytyl-1,4-naphthoquinone <=> Demethylphylloquinol. 2-Phytyl-1,4-naphthoquinone + NADPH + H+ <=> Demethylphylloquinol + NADP+ (R11061, EC 1.6.5.12). Catalysed by demethylphylloquinone reductase: 108476577.
Step 11: Demethylphylloquinol <=> Phylloquinol. Demethylphylloquinol + S-Adenosyl-L-methionine <=> Phylloquinol + S-Adenosyl-L-homocysteine (R04994, EC 2.1.1.329). Catalysed by demethylphylloquinol methyltransferase: 108466502.

Riboflavin biosynthesis, plants and bacteria, GTP => riboflavin/FMN/FAD (module M00125, complete in this genome):
Step 1: GTP <=> 2,5-Diamino-6-(5-phospho-D-ribosylamino)pyrimidin-4(3H)-one. GTP + 4 H2O <=> Formate + 2,5-Diamino-6-(5-phospho-D-ribosylamino)pyrimidin-4(3H)-one + 2 Orthophosphate (R00425, EC 3.5.4.25). Catalysed by 3,4-dihydroxy 2-butanone 4-phosphate synthase / GTP cyclohydrolase II: 108460930, 108463023, 108476409.
Step 2: 2,5-Diamino-6-(5-phospho-D-ribosylamino)pyrimidin-4(3H)-one <=> 5-Amino-6-(5'-phosphoribosylamino)uracil. 2,5-Diamino-6-(5-phospho-D-ribosylamino)pyrimidin-4(3H)-one + H2O <=> 5-Amino-6-(5'-phosphoribosylamino)uracil + Ammonia (R03459, EC 3.5.4.26). Catalysed by diaminohydroxyphosphoribosylaminopyrimidine deaminase / 5-amino-6-(5-phosphoribosylamino)uracil reductase: 108467850, 108469593.
Step 3: 5-Amino-6-(5'-phosphoribosylamino)uracil <=> 5-Amino-6-(5'-phospho-D-ribitylamino)uracil. 5-Amino-6-(5'-phospho-D-ribitylamino)uracil + NADP+ <=> 5-Amino-6-(5'-phosphoribosylamino)uracil + NADPH + H+ (R03458, EC 1.1.1.193). Catalysed by diaminohydroxyphosphoribosylaminopyrimidine deaminase / 5-amino-6-(5-phosphoribosylamino)uracil reductase: 108467850, 108469593.
Step 4: 5-Amino-6-(5'-phospho-D-ribitylamino)uracil <=> 5-Amino-6-(1-D-ribitylamino)uracil. 5-Amino-6-(5'-phospho-D-ribitylamino)uracil + H2O <=> 5-Amino-6-(1-D-ribitylamino)uracil + Orthophosphate (R07280, EC 3.1.3.104). Catalysed by FMN hydrolase / 5-amino-6-(5-phospho-D-ribitylamino)uracil phosphatase: 108463905; 5-amino-6-(5-phospho-D-ribitylamino)uracil phosphatase: 108461527, 108480676.
Step 5: New starting compound: D-Ribulose 5-phosphate <=> L-3,4-Dihydroxybutan-2-one 4-phosphate. D-Ribulose 5-phosphate <=> L-3,4-Dihydroxybutan-2-one 4-phosphate + Formate (R07281, EC 4.1.99.12). Catalysed by 3,4-dihydroxy 2-butanone 4-phosphate synthase / GTP cyclohydrolase II: 108460930, 108463023, 108476409.
Step 6: 5-Amino-6-(1-D-ribitylamino)uracil + L-3,4-Dihydroxybutan-2-one 4-phosphate <=> 6,7-Dimethyl-8-(D-ribityl)lumazine. 5-Amino-6-(1-D-ribitylamino)uracil + L-3,4-Dihydroxybutan-2-one 4-phosphate <=> 6,7-Dimethyl-8-(D-ribityl)lumazine + 2 H2O + Orthophosphate (R04457, EC 2.5.1.78). Catalysed by 6,7-dimethyl-8-ribityllumazine synthase: 108454351, 108458155.
Step 7: 6,7-Dimethyl-8-(D-ribityl)lumazine <=> Riboflavin. 2 6,7-Dimethyl-8-(D-ribityl)lumazine <=> Riboflavin + 5-Amino-6-(1-D-ribitylamino)uracil (R00066, EC 2.5.1.9). Catalysed by riboflavin synthase: 108454195.
Step 8: Riboflavin <=> FMN. ATP + Riboflavin <=> ADP + FMN (R00549, EC 2.7.1.26). Catalysed by riboflavin kinase / FMN hydrolase: 108450678.
Step 9: FMN <=> FAD. ATP + FMN <=> Diphosphate + FAD (R00161, EC 2.7.7.2). Catalysed by FAD synthetase: 108458311.

Leucine degradation, leucine => acetoacetate + acetyl-CoA (module M00036, complete in this genome):
Step 1: L-Leucine <=> 4-Methyl-2-oxopentanoate. L-Leucine + 2-Oxoglutarate <=> 4-Methyl-2-oxopentanoate + L-Glutamate (R01090, EC 2.6.1.42). Catalysed by branched-chain amino acid aminotransferase: 108450202, 108451871, 108466586, 108466951, 108473742, 108475731, 108484743.
Step 2: 4-Methyl-2-oxopentanoate + Enzyme N6-(lipoyl)lysine => [Dihydrolipoyllysine-residue (2-methylpropanoyl)transferase] S-(3-methylbutanoyl)dihydrolipoyllysine. 4-Methyl-2-oxopentanoate + Thiamin diphosphate <=> 3-Methyl-1-hydroxybutyl-ThPP + CO2 (R07601, EC 1.2.4.4). Catalysed by 2-oxoisovalerate dehydrogenase E1 component subunit alpha: 108465684, 108475429, 108480842; 2-oxoisovalerate dehydrogenase E1 component subunit beta: 108466884. Then: 3-Methyl-1-hydroxybutyl-ThPP + Enzyme N6-(lipoyl)lysine <=> [Dihydrolipoyllysine-residue (2-methylpropanoyl)transferase] S-(3-methylbutanoyl)dihydrolipoyllysine + Thiamin diphosphate (R07602, EC 1.2.4.4). Catalysed by 2-oxoisovalerate dehydrogenase E1 component subunit alpha: 108465684, 108475429, 108480842; 2-oxoisovalerate dehydrogenase E1 component subunit beta: 108466884.
Step 3: [Dihydrolipoyllysine-residue (2-methylpropanoyl)transferase] S-(3-methylbutanoyl)dihydrolipoyllysine <=> 3-Methylbutanoyl-CoA + Enzyme N6-(dihydrolipoyl)lysine. 3-Methylbutanoyl-CoA + Enzyme N6-(dihydrolipoyl)lysine <=> CoA + [Dihydrolipoyllysine-residue (2-methylpropanoyl)transferase] S-(3-methylbutanoyl)dihydrolipoyllysine (R04097, EC 2.3.1.168). Catalysed by 2-oxoisovalerate dehydrogenase E2 component (dihydrolipoyl transacylase): 108454315.
Step 4: Enzyme N6-(dihydrolipoyl)lysine <=> Enzyme N6-(lipoyl)lysine. Reaction R07618 (108456762, 108457062, 108476075), as in step 6 of module M00009.
Step 5: From the product of step 3: 3-Methylbutanoyl-CoA <=> 3-Methylcrotonyl-CoA. 3-Methylbutanoyl-CoA + FAD <=> 3-Methylcrotonyl-CoA + FADH2 (R04095, EC 1.3.8.4, 1.3.8.7). Catalysed by acyl-CoA dehydrogenase: 108483320; isovaleryl-CoA dehydrogenase: 108457200.
Step 6: 3-Methylcrotonyl-CoA <=> 3-Methylglutaconyl-CoA. ATP + 3-Methylcrotonyl-CoA + HCO3- <=> ADP + Orthophosphate + 3-Methylglutaconyl-CoA (R04138, EC 6.4.1.4). Catalysed by 3-methylcrotonyl-CoA carboxylase alpha subunit: 108469736; 3-methylcrotonyl-CoA carboxylase beta subunit: 108480011.
Step 7: 3-Methylglutaconyl-CoA <=> (S)-3-Hydroxy-3-methylglutaryl-CoA. (S)-3-Hydroxy-3-methylglutaryl-CoA <=> 3-Methylglutaconyl-CoA + H2O (R02085, EC 4.2.1.18). Catalysed by methylglutaconyl-CoA hydratase: 108478225.
